One subsystem of Model Exported from COBRA Toolbox (emilpaulitz/PCM), a genome-scale metabolic model of an organism or community that the file does not name: 4 reactions and 4 genes.

1. Gln synthetase, EC 6.3.1.2
   Adenosine 5-triphosphate + Glutamate + Ammonia + 1.55063 prot_G01308 => Adenosine 5-diphosphate + Orthophosphate + Glutamine + H+, proton  (chloroplast)
   Genes: ATBur_0_5G36030

2. L-glutamate:ferredoxin oxidoreductase (transaminating), EC 1.4.7.1
   alpha-Ketoglutarate, 2-Oxoglutarate + Glutamine + 2 H+, proton + 2 Reduced ferredoxin + 0.30047 prot_G00454 => 2 Glutamate + 2 Oxidized ferredoxin  (chloroplast)
   Genes: ATBur_0_2G39900

3. L-glutamate:ferredoxin oxidoreductase (transaminating), EC 1.4.7.1
   alpha-Ketoglutarate, 2-Oxoglutarate + Glutamine + 2 H+, proton + 2 Reduced ferredoxin + 0.298873 prot_G01238 => 2 Glutamate + 2 Oxidized ferredoxin  (chloroplast)
   Genes: ATBur_0_5G13080

4. L-glutamate:ferredoxin oxidoreductase (transaminating), EC 1.4.7.1
   alpha-Ketoglutarate, 2-Oxoglutarate + Glutamine + 2 H+, proton + 2 Reduced ferredoxin + 0.40953 prot_G01503 => 2 Glutamate + 2 Oxidized ferredoxin  (chloroplast)
   Genes: ATBur_0_5G52300

Subsystem: MetaCyc:ammonia assimilation cycle II